Propanoate metabolism in Alistipes onderdonkii (metagenomic species pangenome msp_0032)
Subsystem of Gut microbiome atlas model msp_0032, a genome-scale metabolic model of Alistipes onderdonkii (metagenomic species pangenome msp_0032). It holds 11 reactions.
The model file names no subsystems; reactions are grouped by the subsystem or pathway that their identifiers have in BiGG, VMH, KEGG or MetaCyc, so a group may be only a fragment of its pathway.

- CoA + Propionyladenylate -> AMP + Propionyl-CoA in the cytosol. Propinol adenylate:CoA ligase (AMP-forming) (EC 6.2.1.1, 6.2.1.17), no gene assigned.
- Phosphate + H+ + Propionyl-CoA <-> CoA + Propionyl phosphate in the cytosol. acetyl-CoA:phosphate acetyltransferase (EC 2.3.1.8), no gene assigned.
- ADP + Propionyl phosphate -> ATP + H+ + Propionate in the cytosol. ATP:acetate phosphotransferase (EC 2.7.2.1, 2.7.2.15), no gene assigned.
- Propionyl-CoA + Electron-transferring flavoprotein <-> Acrylyl-CoA + Reduced electron-transferring flavoprotein in the cytosol. Propanoyl-CoA:(acceptor) 2,3-oxidoreductase (EC 1.3.99.3), no gene assigned.
- NADH + H+ + 2-Oxobutyrate -> NAD + 2-Hydroxybutyrate in the cytosol. 2-Hydroxybutyrate:NAD+ oxidoreductase (EC 1.1.1.27), no gene assigned.
- Glycerone-phosphate -> Phosphate + H+ + 2-Oxopropanal in the cytosol. Glycerone-phosphate phospho-lyase (EC 4.2.3.3), no gene assigned.
- NADPH + H+ + 2-Oxopropanal -> NADP + Acetol in the cytosol. aldose reductase (methylglyoxal) (EC 1.1.1.-), no gene assigned.
- PPi + Propionyladenylate -> ATP + H+ + Propionate in the cytosol. Propanoate:CoA ligase (AMP-forming) (EC 6.2.1.1, 6.2.1.17), no gene assigned.
- NADH + H+ + L-Lactaldehyde -> NAD + 1,2-Propanediol in the cytosol. Propane-1,2-diol:NAD+ oxidoreductase (EC 1.1.1.77), no gene assigned.
- NADH + H+ + Propanal -> NAD + Optal in the cytosol. Propane-1,3-diol:NAD+ 1-oxidoreductase (EC 1.1.1.202), no gene assigned.
- CoA + 2-Oxobutyrate -> Formate + Propionyl-CoA in the cytosol. Acetyl-CoA:formate C-acetyltransferase (EC 2.3.1.54), no gene assigned.